Ubiquinone and other terpenoid-quinone biosynthesis - Paraburkholderia sp. 22B1P
KEGG pathway pazz00130
Organism: Paraburkholderia sp. 22B1P (Prokaryotes > Bacteria > Betaproteobacteria > Paraburkholderia)
Projected from a reference pathway through KEGG orthologs, so not all of it need apply to this organism.
Only part of this genome's gene assignments is listed here.
Class: Metabolism > Metabolism of cofactors and vitamins

## Ubiquinone biosynthesis, prokaryotes, chorismate (+ polyprenyl-PP) => ubiquinol (module M00117, complete in this genome)
1) Chorismate <=> 4-Hydroxybenzoate. 4-Hydroxybenzoate + Pyruvate <=> Chorismate (R01302, EC 4.1.3.40). Catalysed by chorismate lyase: PBP221_23340.
2) 4-Hydroxybenzoate + all-trans-Polyprenyl diphosphate => 4-Hydroxy-3-polyprenylbenzoate. all-trans-Polyprenyl diphosphate + 4-Hydroxybenzoate <=> 4-Hydroxy-3-polyprenylbenzoate + Diphosphate (R05000, EC 2.5.1.39). Catalysed by 4-hydroxybenzoate polyprenyltransferase: ubiA (PBP221_26990).
3) 4-Hydroxy-3-polyprenylbenzoate => 2-Polyprenylphenol. 2-Polyprenylphenol + CO2 <=> 4-Hydroxy-3-polyprenylbenzoate (R04985, EC 4.1.1.98). Catalysed by 4-hydroxy-3-polyprenylbenzoate decarboxylase: PBP221_06660; flavin prenyltransferase: PBP221_29090, PBP221_64030.
4) 2-Polyprenylphenol => 2-Polyprenyl-6-hydroxyphenol. 2-Polyprenylphenol + NADPH + H+ + Oxygen <=> 2-Polyprenyl-6-hydroxyphenol + NADP+ + H2O (R08768, EC 1.14.13.240). Catalysed by 2-polyprenylphenol 6-hydroxylase: PBP221_28910.
5) 2-Polyprenyl-6-hydroxyphenol => 2-Polyprenyl-6-methoxyphenol. 2-Polyprenyl-6-hydroxyphenol + S-Adenosyl-L-methionine <=> 2-Polyprenyl-6-methoxyphenol + S-Adenosyl-L-homocysteine (R08769, EC 2.1.1.222). Catalysed by 2-polyprenyl-6-hydroxyphenyl methylase / 3-demethylubiquinone-9 3-methyltransferase: ubiG (PBP221_07950).
6) 2-Polyprenyl-6-methoxyphenol => 2-Methoxy-6-all-trans-polyprenyl-1,4-benzoquinol. Reaction R12658.
7) 2-Methoxy-6-all-trans-polyprenyl-1,4-benzoquinol => 5-Methoxy-2-methyl-3-(all-trans-polyprenyl)benzene-1,4-diol. S-Adenosyl-L-methionine + 2-Methoxy-6-all-trans-polyprenyl-1,4-benzoquinol <=> S-Adenosyl-L-homocysteine + 5-Methoxy-2-methyl-3-(all-trans-polyprenyl)benzene-1,4-diol (R09737, EC 2.1.1.201). Catalysed by demethylmenaquinone methyltransferase / 2-methoxy-6-polyprenyl-1,4-benzoquinol methylase: ubiE (PBP221_03900).
8) 5-Methoxy-2-methyl-3-(all-trans-polyprenyl)benzene-1,4-diol => 3-Demethylubiquinol. 5-Methoxy-2-methyl-3-(all-trans-polyprenyl)benzene-1,4-diol + Reduced acceptor + Oxygen <=> 3-Demethylubiquinol + Acceptor + H2O (R12067, EC 1.14.99.60). Catalysed by 3-demethoxyubiquinol 3-hydroxylase: coq7 (PBP221_28650).
9) 3-Demethylubiquinol => Ubiquinol. S-Adenosyl-L-methionine + 3-Demethylubiquinol <=> S-Adenosyl-L-homocysteine + Ubiquinol (R12657, EC 2.1.1.64). Catalysed by 2-polyprenyl-6-hydroxyphenyl methylase / 3-demethylubiquinone-9 3-methyltransferase: ubiG.

## Further reactions
* Demethylmenaquinol => Menaquinol. Demethylmenaquinol + S-Adenosyl-L-methionine <=> Menaquinol + S-Adenosyl-L-homocysteine (R09736, EC 2.1.1.163). Catalysed by demethylmenaquinone methyltransferase / 2-methoxy-6-polyprenyl-1,4-benzoquinol methylase: ubiE.
* Phylloquinone => Phylloquinol. Phylloquinone + NADH + H+ <=> Phylloquinol + NAD+ (R03816, EC 1.6.5.2). Catalysed by NAD(P)H dehydrogenase (quinone): PBP221_71260, PBP221_74140, PBP221_86000; NAD(P)H dehydrogenase (quinone): wrbA (PBP221_10230), PBP221_30630, wrbA (PBP221_39040), PBP221_68550.
* Links 2-Polyprenyl-3-methyl-6-methoxy-1,4-benzoquinone and 2-Polyprenyl-3-methyl-5-hydroxy-6-methoxy-1,4-benzoquinone. 2-Polyprenyl-3-methyl-6-methoxy-1,4-benzoquinone + Reduced acceptor + Oxygen <=> 2-Polyprenyl-3-methyl-5-hydroxy-6-methoxy-1,4-benzoquinone + Acceptor + H2O (R08775, EC 1.14.13.-). Catalysed by 3-demethoxyubiquinol 3-hydroxylase: coq7.
* Menaquinone => Menaquinol. Menaquinone + H+ + NADH <=> Menaquinol + NAD+ (R02964, EC 1.6.5.2). Catalysed by NAD(P)H dehydrogenase (quinone): PBP221_71260, PBP221_74140, PBP221_86000; NAD(P)H dehydrogenase (quinone): wrbA, PBP221_30630, PBP221_68550.
* 3-(4-Hydroxyphenyl)pyruvate => Homogentisate. 3-(4-Hydroxyphenyl)pyruvate + Oxygen <=> Homogentisate + CO2 (R02521, EC 1.13.11.27). Catalysed by 4-hydroxyphenylpyruvate dioxygenase: hppD (PBP221_30550), PBP221_53470.
* 4-Hydroxybenzoyl-CoA => 4-Hydroxybenzoate. 4-Hydroxybenzoyl-CoA + H2O <=> 4-Hydroxybenzoate + CoA (R01301, EC 3.1.2.23). Catalysed by 4-hydroxybenzoyl-CoA thioesterase: PBP221_56710, PBP221_82140.
* 2-Polyprenyl-6-methoxy-1,4-benzoquinone + S-Adenosyl-L-methionine <=> 2-Polyprenyl-3-methyl-6-methoxy-1,4-benzoquinone + S-Adenosyl-L-homocysteine (R08774). Catalysed by demethylmenaquinone methyltransferase / 2-methoxy-6-polyprenyl-1,4-benzoquinol methylase: ubiE.

## Modules complete in this genome
* Ubiquinone biosynthesis, prokaryotes, chorismate (+ polyprenyl-PP) => ubiquinol (M00117)
